Acetyl-CoA fermentation to Butyrate in Pseudomonas aeruginosa PAO1
Subsystem of Pseudomonas aeruginosa PAO1 SEED model (binfalse/BiVeS-SBML), a genome-scale metabolic model of Pseudomonas aeruginosa PAO1. It holds 3 reactions and 4 genes.

reaction | equation | compartment | EC | gene rule | PMID
(S)-3-Hydroxybutanoyl-CoA:NAD+ oxidoreductase | NAD + (S)-3-Hydroxybutyryl-CoA ⇌ NADH + H+ + Acetoacetyl-CoA | cytosol | 1.1.1.35 | peg.5185 | -
(S)-3-Hydroxybutanoyl-CoA 3-epimerase | (S)-3-Hydroxybutyryl-CoA ⇌ (R)-3-Hydroxybutanoyl-CoA | cytosol | 5.1.2.3 | (peg.1738) or (peg.3014) or (peg.5185) | -
(3R)-3-Hydroxybutanoyl-CoA hydro-lyase | (R)-3-Hydroxybutanoyl-CoA ⇌ H2O + Crotonyl-CoA | cytosol | 4.2.1.55 | peg.5382 | -